Pathway: Thiamine metabolism - Leptospira interrogans serovar Lai 56601
KEGG pathway lil00730
Organism: Leptospira interrogans serovar Lai 56601 (Prokaryotes > Bacteria > Spirochaetota > Leptospira)
The steps and any description are KEGG's general ones. This genome's genes are matched to them by orthology.
Class: Metabolism > Metabolism of cofactors and vitamins

[Thiamine salvage pathway, HMP/HET => TMP (module M00899, complete in this genome)]
1. 5-(2-Hydroxyethyl)-4-methylthiazole => 4-Methyl-5-(2-phosphooxyethyl)thiazole. ATP + 5-(2-Hydroxyethyl)-4-methylthiazole <=> ADP + 4-Methyl-5-(2-phosphooxyethyl)thiazole (R04448, EC 2.7.1.50). Catalysed by hydroxyethylthiazole kinase: thiM (LA_3365).
2. New starting compound: 4-Amino-5-hydroxymethyl-2-methylpyrimidine => 4-Amino-2-methyl-5-(phosphooxymethyl)pyrimidine. ATP + 4-Amino-5-hydroxymethyl-2-methylpyrimidine <=> ADP + 4-Amino-2-methyl-5-(phosphooxymethyl)pyrimidine (R03471, EC 2.7.1.49). Catalysed by hydroxymethylpyrimidine/phosphomethylpyrimidine kinase: thiD (LA_0130).
3. 4-Amino-2-methyl-5-(phosphooxymethyl)pyrimidine => 4-Amino-5-hydroxymethyl-2-methylpyrimidine diphosphate. ATP + 4-Amino-2-methyl-5-(phosphooxymethyl)pyrimidine <=> ADP + 4-Amino-5-hydroxymethyl-2-methylpyrimidine diphosphate (R04509, EC 2.7.4.7). Catalysed by hydroxymethylpyrimidine/phosphomethylpyrimidine kinase: thiD.
4. 4-Amino-5-hydroxymethyl-2-methylpyrimidine diphosphate + 4-Methyl-5-(2-phosphooxyethyl)thiazole => Thiamin monophosphate. 4-Amino-5-hydroxymethyl-2-methylpyrimidine diphosphate + 4-Methyl-5-(2-phosphooxyethyl)thiazole <=> Diphosphate + Thiamin monophosphate (R03223, EC 2.5.1.3). Catalysed by thiamine-phosphate pyrophosphorylase: thiE (LA_1991).

[Thiamine biosynthesis, archaea, AIR (+ NAD+) => TMP/TPP (module M00896, partly present)]
1. Glycine + NAD+ => ADP-5-ethyl-4-methylthiazole-2-carboxylate. Reaction R12026. No gene is listed for this step.
2. ADP-5-ethyl-4-methylthiazole-2-carboxylate => 2-(2-Carboxy-4-methylthiazol-5-yl)ethyl phosphate. Reaction R10711. No gene is listed for this step.
3. New starting compound: Aminoimidazole ribotide => 4-Amino-2-methyl-5-(phosphooxymethyl)pyrimidine. Aminoimidazole ribotide + S-Adenosyl-L-methionine <=> 4-Amino-2-methyl-5-(phosphooxymethyl)pyrimidine + 5'-Deoxyadenosine + L-Methionine + Formate + CO (R03472, EC 4.1.99.17). Catalysed by phosphomethylpyrimidine synthase: thiC (LA_0980).
4. 4-Amino-2-methyl-5-(phosphooxymethyl)pyrimidine => 4-Amino-5-hydroxymethyl-2-methylpyrimidine diphosphate. Reaction R04509 (thiD), as in step 3 of module M00899.
5. 4-Amino-5-hydroxymethyl-2-methylpyrimidine diphosphate + 2-(2-Carboxy-4-methylthiazol-5-yl)ethyl phosphate => Thiamin monophosphate. 4-Amino-5-hydroxymethyl-2-methylpyrimidine diphosphate + 2-(2-Carboxy-4-methylthiazol-5-yl)ethyl phosphate <=> Thiamin monophosphate + Diphosphate + CO2 (R10712, EC 2.5.1.3). Catalysed by thiamine-phosphate pyrophosphorylase: thiE.
6. Thiamin monophosphate => Thiamin diphosphate. ATP + Thiamin monophosphate <=> ADP + Thiamin diphosphate (R00617, EC 2.7.4.16). Catalysed by thiamine-monophosphate kinase: thiL (LA_3412).

[Further reactions]
  Thiamin monophosphate => Thiamine. Thiamin monophosphate + H2O <=> Thiamine + Orthophosphate (R02135, EC 3.1.3.100). Catalysed by ribosome biogenesis GTPase / thiamine phosphate phosphatase: LA_0134, LA_3997.
  Thiamin diphosphate => Thiamin monophosphate. Thiamin diphosphate + H2O <=> Thiamin monophosphate + Orthophosphate (R00615, EC 3.6.1.-). Catalysed by ribosome biogenesis GTPase / thiamine phosphate phosphatase: LA_0134, LA_3997.
  Thiamin diphosphate => Thiamin triphosphate. Thiamin diphosphate + ADP <=> Thiamin triphosphate + AMP (R11319, EC 2.7.4.3). Catalysed by adenylate kinase: adk (LA_0760).
  D-Glyceraldehyde 3-phosphate + Pyruvate => 1-Deoxy-D-xylulose 5-phosphate. Pyruvate + D-Glyceraldehyde 3-phosphate <=> 1-Deoxy-D-xylulose 5-phosphate + CO2 (R05636, EC 2.2.1.7). Catalysed by 1-deoxy-D-xylulose-5-phosphate synthase: dxs (LA_3285).
  [Enzyme]-cysteine + L-Cysteine => [Enzyme]-S-sulfanylcysteine. [Enzyme]-cysteine + L-Cysteine <=> [Enzyme]-S-sulfanylcysteine + L-Alanine (R07460, EC 2.8.1.7). Catalysed by cysteine desulfurase: nifS (LA_2269).

[Modules complete in this genome]
  Thiamine salvage pathway, HMP/HET => TMP (M00899)
